Cardiolipin Biosynthesis CL(i-12:0/i-13:0/a-13:0/i-14:0) (SMP0051412, PW052320)

Organism: Homo sapiens
Category: Metabolite Pathway / Disease

Summary:
Cardiolipin (CL) is an important component of the inner mitochondrial membrane where it constitutes about 20% of the total lipid composition. It is essential for the optimal function of numerous enzymes that are involved in mitochondrial energy metabolism. (Wikipedia) Cardiolipin biosynthesis occurs mainly in the mitochondria, but there also exists an alternative synthesis route for CDP-diacylglycerol that takes place in the endoplasmic reticulum. This second route may supplement this pathway. All membrane-localized enzymes are coloured dark green in the image. First, dihydroxyacetone phosphate (or glycerone phosphate) from glycolysis is used by the cytosolic enzyme glycerol-3-phosphate dehydrogenase [NAD(+)] to synthesize sn-glycerol 3-phosphate. Second, the mitochondrial outer membrane enzyme glycerol-3-phosphate acyltransferase esterifies an acyl-group to the sn-1 position of sn-glycerol 3-phosphate to form 1-acyl-sn-glycerol 3-phosphate (lysophosphatidic acid or LPA). Third, the enzyme 1-acyl-sn-glycerol-3-phosphate acyltransferase converts LPA into phosphatidic acid (PA or 1,2-diacyl-sn-glycerol 3-phosphate) by esterifying an acyl-group to the sn-2 position of the glycerol backbone. PA is then transferred to the inner mitochondrial membrane to continue cardiolipin synthesis. Fourth, magnesium-dependent phosphatidate cytidylyltransferase catalyzes the conversion of PA into CDP-diacylglycerol. Fifth, CDP-diacylglycerol--glycerol-3-phosphate 3-phosphatidyltransferase synthesizes phosphatidylglycerophosphate (PGP). Sixth, phosphatidylglycerophosphatase and protein-tyrosine phosphatase dephosphorylates PGP to form phosphatidylglycerol (PG). Last, cardiolipin synthase catalyzes the synthesis of cardiolipin by transferring a phosphatidyl group from a second CDP-diacylglycerol to PG. It requires a divalent metal cation cofactor. Newly synthesized cardiolipins undergo remodeling, a process carried out by the enzyme tafazzin. A mutated tafazzin gene disrupts this post-synthetic remodeling and causes Barth syndrome (BTHS), an X-linked human disease (PMID: 16973164). BTHS patients seem to lack acyl specificity and consequently, many potential cardiolipin species can exist (PMID: 16226238).

Steps:
1. NADH + Dihydroxyacetone phosphate + Hydrogen Ion => NAD + Glycerol 3-phosphate; enzyme: Glycerol-3-phosphate dehydrogenase [NAD(+)], cytoplasmic (GPD1)
2. Isododecanoyl-CoA + Glycerol 3-phosphate => Coenzyme A + LPA(i-12:0/0:0); enzyme: Glycerol-3-phosphate acyltransferase 1, mitochondrial (GPAM)
3. LPA(i-12:0/0:0) + Isotridecanoyl-CoA => PA(i-12:0/i-13:0) + Coenzyme A; enzyme: 1-acyl-sn-glycerol-3-phosphate acyltransferase epsilon (AGPAT5)
4. PA(i-12:0/i-13:0) + Cytidine triphosphate => Pyrophosphate + CDP-DG(i-12:0/i-13:0); enzyme: Phosphatidate cytidylyltransferase 2 (CDS2); EC 2.7.7.41
5. CDP-DG(i-12:0/i-13:0) + Glycerol 3-phosphate => Cytidine monophosphate + PGP(i-12:0/i-13:0); enzyme: CDP-diacylglycerol--glycerol-3-phosphate 3-phosphatidyltransferase, mitochondrial (PGS1); EC 2.7.8.5
6. Water + PGP(i-12:0/i-13:0) => PG(i-12:0/i-13:0) + Phosphate; enzyme: Phosphatidylglycerophosphatase and protein-tyrosine phosphatase 1 (PTPMT1)
7. PG(i-12:0/i-13:0) + CDP-DG(a-13:0/i-14:0) => Cytidine monophosphate + CL(i-12:0/i-13:0/a-13:0/i-14:0); enzyme: Cardiolipin synthase (CRLS1)

Linked pathways:
Glycolysis via Dihydroxyacetone phosphate

Proteins:
Phosphatidate cytidylyltransferase 2 (CDS2, O95674); Cardiolipin synthase (CRLS1, Q9UJA2); CDP-diacylglycerol--glycerol-3-phosphate 3-phosphatidyltransferase, mitochondrial (PGS1, Q32NB8); Glycerol-3-phosphate acyltransferase 1, mitochondrial (GPAM, Q9HCL2); Glycerol-3-phosphate dehydrogenase [NAD(+)], cytoplasmic (GPD1, P21695); Phosphatidylglycerophosphatase and protein-tyrosine phosphatase 1 (PTPMT1, Q8WUK0); 1-acyl-sn-glycerol-3-phosphate acyltransferase epsilon (AGPAT5, Q9NUQ2)

Metabolites:
CDP-DG(a-13:0/i-14:0); CDP-DG(i-12:0/i-13:0); CL(i-12:0/i-13:0/a-13:0/i-14:0); Coenzyme A; Cytidine monophosphate; Cytidine triphosphate; Dihydroxyacetone phosphate; Glycerol 3-phosphate; Hydrogen Ion; Isododecanoyl-CoA; Isotridecanoyl-CoA; LPA(i-12:0/0:0); NAD; NADH; PA(i-12:0/i-13:0); PG(i-12:0/i-13:0); PGP(i-12:0/i-13:0); Phosphate; Pyrophosphate; Water

References:
PMID 16678169, PMID 21173190, PMID 22409430, PMID 18238778, PMID 16460752, PMID 24549054, PMID 7772607, PMID 14702039, PMID 17974005